# Phenylalanine, tyrosine and tryptophan biosynthesis - Pseudomonas simiae PICF7
KEGG pathway pff00400
Organism: Pseudomonas simiae PICF7 (Prokaryotes > Bacteria > other Gammaproteobacteria > Pseudomonas)
Derived from the reference map by orthology, which does not show that the pathway is active here.
Only part of this genome's gene assignments is listed here.
Class: Metabolism > Amino acid metabolism

Shikimate pathway, phosphoenolpyruvate + erythrose-4P => chorismate (module M00022, complete in this genome)
1) Phosphoenolpyruvate + D-Erythrose 4-phosphate => 2-Dehydro-3-deoxy-D-arabino-heptonate 7-phosphate. Phosphoenolpyruvate + D-Erythrose 4-phosphate + H2O <=> 2-Dehydro-3-deoxy-D-arabino-heptonate 7-phosphate + Orthophosphate (R01826, EC 2.5.1.54). Catalysed by 3-deoxy-7-phosphoheptulonate synthase: PFLUOLIPICF728430.
2) 2-Dehydro-3-deoxy-D-arabino-heptonate 7-phosphate => 3-Dehydroquinate. Reaction R03083.
3) 3-Dehydroquinate <=> 3-Dehydroshikimate. 3-Dehydroquinate <=> 3-Dehydroshikimate + H2O (R03084, EC 4.2.1.10). Catalysed by 3-dehydroquinate dehydratase II: PFLUOLIPICF717395.
4) 3-Dehydroshikimate <=> Shikimate. Reaction R02413.
5) Shikimate => Shikimate 3-phosphate. ATP + Shikimate <=> ADP + Shikimate 3-phosphate (R02412, EC 2.7.1.71). Catalysed by shikimate kinase: aroK (PFLUOLIPICF706255).
6) Shikimate 3-phosphate <=> 5-O-(1-Carboxyvinyl)-3-phosphoshikimate. Reaction R03460.
7) 5-O-(1-Carboxyvinyl)-3-phosphoshikimate => Chorismate. 5-O-(1-Carboxyvinyl)-3-phosphoshikimate <=> Chorismate + Orthophosphate (R01714, EC 4.2.3.5). Catalysed by chorismate synthase: PFLUOLIPICF717020.

Tryptophan biosynthesis, chorismate => tryptophan (module M00023, complete in this genome)
1) Chorismate => Anthranilate. Reaction R00985 or R00986.
2) Anthranilate <=> N-(5-Phospho-D-ribosyl)anthranilate. N-(5-Phospho-D-ribosyl)anthranilate + Diphosphate <=> Anthranilate + 5-Phospho-alpha-D-ribose 1-diphosphate (R01073, EC 2.4.2.18). Catalysed by anthranilate phosphoribosyltransferase: trpD (PFLUOLIPICF711075).
3) N-(5-Phospho-D-ribosyl)anthranilate <=> 1-(2-Carboxyphenylamino)-1-deoxy-D-ribulose 5-phosphate. Reaction R03509.
4) 1-(2-Carboxyphenylamino)-1-deoxy-D-ribulose 5-phosphate <=> Indoleglycerol phosphate. 1-(2-Carboxyphenylamino)-1-deoxy-D-ribulose 5-phosphate <=> Indoleglycerol phosphate + CO2 + H2O (R03508, EC 4.1.1.48). Catalysed by indole-3-glycerol phosphate synthase: trpC (PFLUOLIPICF711080).
5) Indoleglycerol phosphate <=> L-Tryptophan. L-Serine + Indoleglycerol phosphate <=> L-Tryptophan + D-Glyceraldehyde 3-phosphate + H2O (R02722, EC 4.2.1.20). Catalysed by tryptophan synthase alpha chain: trpA (PFLUOLIPICF708070).

Phenylalanine biosynthesis, chorismate => phenylpyruvate => phenylalanine (module M00024, complete in this genome)
1) Chorismate <=> Prephenate (R01715, EC 5.4.99.5). Catalysed by chorismate mutase: PFLUOLIPICF723440.
2) Prephenate => Phenylpyruvate. Reaction R01373.
3) Phenylpyruvate <=> L-Phenylalanine. L-Phenylalanine + 2-Oxoglutarate <=> Phenylpyruvate + L-Glutamate (R00694, EC 2.6.1.57). Catalysed by aromatic-amino-acid transaminase: PFLUOLIPICF717660.

Further reactions
- 3-(4-Hydroxyphenyl)pyruvate <=> L-Tyrosine. L-Tyrosine + 2-Oxoglutarate <=> 3-(4-Hydroxyphenyl)pyruvate + L-Glutamate (R00734, EC 2.6.1.57). Catalysed by aromatic-amino-acid transaminase: PFLUOLIPICF717660.
- Prephenate => L-Arogenate. Oxaloacetate + L-Arogenate <=> L-Aspartate + Prephenate (R01731, EC 2.6.1.57). Catalysed by aromatic-amino-acid transaminase: PFLUOLIPICF717660.
- 3-Dehydroshikimate => 3,4-Dihydroxybenzoate. 3-Dehydroshikimate <=> 3,4-Dihydroxybenzoate + H2O (R01627, EC 4.2.1.118). Catalysed by 3-dehydroshikimate dehydratase: PFLUOLIPICF712030.
- Indoleglycerol phosphate <=> Indole. Indoleglycerol phosphate <=> Indole + D-Glyceraldehyde 3-phosphate (R02340, EC 4.2.1.20). Catalysed by tryptophan synthase alpha chain: trpA.
- Indole => L-Tryptophan. L-Serine + Indole <=> L-Tryptophan + H2O (R00674, EC 4.2.1.20). Catalysed by tryptophan synthase alpha chain: trpA.
- L-Phenylalanine => L-Tyrosine. Tetrahydrobiopterin + L-Phenylalanine + Oxygen <=> Dihydrobiopterin + L-Tyrosine + H2O (R01795, EC 1.14.16.1). Catalysed by phenylalanine-4-hydroxylase: phhA (PFLUOLIPICF716440).

Modules complete in this genome
- Shikimate pathway, phosphoenolpyruvate + erythrose-4P => chorismate (M00022)
- Tryptophan biosynthesis, chorismate => tryptophan (M00023)
- Phenylalanine biosynthesis, chorismate => phenylpyruvate => phenylalanine (M00024)
